AGORA2 Bacillus thuringiensis IBL 4222: Nucleotide salvage pathway
Organism: Bacillus thuringiensis IBL 4222
4 reactions and 5 genes.

1. Adenine Phosphoribosyltransferase (ADPT), EC 2.4.2.7, 2.4.2.8
   Adenine + 5-Phospho-alpha-D-ribose 1-diphosphate → AMP + Diphosphate  (cytosol)
   Genes: BTHUR0014_RS20380
   Rhea 16612; KEGG R00190; MetaNetX MNXR95482

2. Guanine Phosphoribosyltransferase (GUAPRT), EC 2.4.2.22, 2.4.2.7, 2.4.2.8
   Guanine + 5-Phospho-alpha-D-ribose 1-diphosphate → GMP + Diphosphate  (cytosol)
   Genes: BTHUR0014_RS00155 or BTHUR0014_RS22510
   Rhea 25427; KEGG R01229; MetaNetX MNXR100409

3. Hypoxanthine Phosphoribosyltransferase (Hypoxanthine) (HXPRT), EC 2.4.2.8
   Hypoxanthine + 5-Phospho-alpha-D-ribose 1-diphosphate → IMP + Diphosphate  (cytosol)
   Genes: BTHUR0014_RS00155 or BTHUR0014_RS22510
   Rhea 17976; KEGG R01132; MetaNetX MNXR100752

4. uracil phosphoribosyltransferase (UPPRT), EC 2.4.2.9
   5-Phospho-alpha-D-ribose 1-diphosphate + uracil → Diphosphate + UMP  (cytosol)
   Genes: BTHUR0014_RS17780 and (BTHUR0014_RS17780 or BTHUR0014_RS24515)
   KEGG R00966; MetaNetX MNXR105142

Genes: BTHUR0014_RS20380, BTHUR0014_RS00155, BTHUR0014_RS22510, BTHUR0014_RS17780, BTHUR0014_RS24515